A KEGG organism pathway
Organism: Leuconostoc mesenteroides KFRI-MG (Prokaryotes > Bacteria > Bacilli > Leuconostoc)
The steps and any description are KEGG's general ones. This genome's genes are matched to them by orthology.

Interactions and regulation (reference wiring, genes placed by orthology):
* Key: -> activation, -| inhibition, => induced expression, =| repressed expression, --- binding, -+- dissociation, ..> indirect effect, -/- lost interaction, ... state change.
* Orthophosphate is linked to LMES_0516 [phoR] (relation type not given)
* LMES_0516 [phoR] -> LMES_0514 [phoB1] (phosphorylation)
* LMES_1701 [vicK] -> LMES_1702 [vicR] (phosphorylation)
* LMES_1702 [vicR] => LMES_1520 [gtfB_C_D]
* LMES_0956 [ydfH] -> LMES_0955 [ydfI] (phosphorylation)
* LMES_0955 [ydfI] => LMES_0957 [ydfJ]
* Bacitracin is linked to the complex of LMES_0760 [braE] + LMES_0759 [braD] (relation type not given)
* LMES_1577 [ciaH] -| LMES_1578 [ciaR]
* LMES_1578 [ciaR] => LMES_1578 [ciaR]; LMES_1577 [ciaH]
* LMES_1499 [arlS] -> LMES_1500 [arlR] (phosphorylation)
* LMES_0073 [agrC]/LMES_0009 [agrC] -> LMES_0072 [agrA]/LMES_0008 [agrA] (phosphorylation)
* LMES_0760 [braE] -> LMES_0758 [braS]
* LMES_0758 [braS] -> LMES_0757 [braR] (phosphorylation)
* LMES_0757 [braR] => LMES_0759 [braD]; LMES_0760 [braE]

Genes:
* LMES_0516: Signal transduction histidine kinase [K07636; EC 2.7.13.3]
* LMES_0514: DNA-binding response regulator, OmpR family (Rec-wHTH domains) [K07658]
* LMES_0515: ABC-type phosphate transport system, periplasmic component [K02040]
* LMES_0517: ABC-type phosphate transport system, periplasmic component [K02040]
* LMES_1698: Trypsin-like serine protease with PDZ domain [K04771; EC 3.4.21.107]
* LMES_1576: Trypsin-like serine protease with PDZ domain [K04771; EC 3.4.21.107]
* LMES_1701: Signal transduction histidine kinase [K07652; EC 2.7.13.3]
* LMES_1702: DNA-binding response regulator, OmpR family (Rec-wHTH domains) [K07668]
* LMES_1520: Membrane associated glycosyl hydrolase with glucan-binding domain [K00689; EC 2.4.1.5]
* LMES_0001: DNA replication ATPase initiation [K02313]
* LMES_0760: ABC-type antimicrobial peptide transport system, permease component [K19084]
* LMES_0759: ABC-type antimicrobial peptide transport system, ATPase component [K19083]
* LMES_0758: Signal transduction histidine kinase [K19081; EC 2.7.13.3]
* LMES_0757: DNA-binding response regulator, OmpR family (Rec-wHTH domains) [K19082]
* LMES_1585: D-alanine-activating enzyme [K03367; EC 6.1.1.13]
* LMES_1584: D-alanyl transfer protein [K03739]
* LMES_1583: D-alanyl carrier protein [K14188; EC 6.1.1.13]
* LMES_1582: D-alanyl transfer protein [K03740]
* LMES_0318: Lysyl-tRNA synthetase (class II) [K14205; EC 2.3.2.3]
* LMES_1577: Signal transduction histidine kinase [K14982; EC 2.7.13.3]
* LMES_1578: DNA-binding response regulator, OmpR family (Rec-wHTH domains) [K14983]
* LMES_0235: D-alanyl-D-alanine carboxypeptidase [K07260; EC 3.4.17.14]
* LMES_1499: Signal transduction histidine kinase [K18940; EC 2.7.13.3]
* LMES_1500: DNA-binding response regulator, OmpR family (Rec-wHTH domains) [K18941]
* LMES_0073: putative signal transduction protein with a C-terminal ATPase domain [K07706; EC 2.7.13.3]
* LMES_0009: putative signal transduction protein with a C-terminal ATPase domain [K07706; EC 2.7.13.3]
* LMES_0072: Response regulator of the LytR/AlgR family [K07707]
* LMES_0008: Response regulator of the LytR/AlgR family [K07707]
* LMES_0956: Signal transduction histidine kinase [K11623; EC 2.7.13.3]
* LMES_0955: DNA-binding response regulator (Rec-wHTH domains) [K11624]
* LMES_0957: putative membrane protein [K11625]
* LMES_0643: Glutamine synthetase [K01915; EC 6.3.1.2]
* LMES_0489: Cytochrome bd-type quinol oxidase, subunit 1 [K00425; EC 7.1.1.7]
* LMES_0490: Cytochrome bd-type quinol oxidase, subunit 2 [K00426; EC 7.1.1.7]

This pathway is Two-component system - Leuconostoc mesenteroides KFRI-MG.
KEGG pathway lmk02020
Class: Environmental Information Processing > Signal transduction
